Metabolic pathways - Enterobacter hormaechei subsp. hoffmannii ECNIH3 (part 4 of 10)
KEGG pathway ecla01100
Organism: Enterobacter hormaechei subsp. hoffmannii ECNIH3 (Prokaryotes > Bacteria > Enterobacteria > Enterobacter)
Projected from a reference pathway through KEGG orthologs, so not all of it need apply to this organism.

Shikimate pathway, phosphoenolpyruvate + erythrose-4P => chorismate (module M00022, complete in this genome)
3) 3-Dehydroquinate <=> 3-Dehydroshikimate. 3-Dehydroquinate <=> 3-Dehydroshikimate + H2O (R03084, EC 4.2.1.10). Catalysed by 3-dehydroquinate dehydratase II: ECNIH3_19805.
4) 3-Dehydroshikimate <=> Shikimate. Shikimate + NADP+ <=> 3-Dehydroshikimate + NADPH + H+ (R02413, EC 1.1.1.25). Catalysed by shikimate dehydrogenase: ECNIH3_19925.
5) Shikimate <=> Shikimate 3-phosphate. ATP + Shikimate <=> ADP + Shikimate 3-phosphate (R02412, EC 2.7.1.71). Catalysed by shikimate kinase: ECNIH3_04735, aroK (ECNIH3_20370).
6) Shikimate 3-phosphate <=> 5-O-(1-Carboxyvinyl)-3-phosphoshikimate. Phosphoenolpyruvate + Shikimate 3-phosphate <=> Orthophosphate + 5-O-(1-Carboxyvinyl)-3-phosphoshikimate (R03460, EC 2.5.1.19). Catalysed by 3-phosphoshikimate 1-carboxyvinyltransferase: ECNIH3_07485.
7) 5-O-(1-Carboxyvinyl)-3-phosphoshikimate <=> Chorismate. 5-O-(1-Carboxyvinyl)-3-phosphoshikimate <=> Chorismate + Orthophosphate (R01714, EC 4.2.3.5). Catalysed by chorismate synthase: ECNIH3_15280.

NAD biosynthesis, aspartate => quinolinate => NAD (module M00115, complete in this genome)
1) L-Aspartate <=> Iminoaspartate. L-Aspartate + Oxygen <=> Iminoaspartate + Hydrogen peroxide (R00481, EC 1.4.3.16). Catalysed by L-aspartate oxidase: ECNIH3_16180. Alternatively: L-Aspartate + NAD+ <=> Iminoaspartate + NADH + H+ (R07410, EC 1.4.1.21). Catalysed by aspartate dehydrogenase: ECNIH3_17955. Alternatively: L-Aspartate + NADP+ <=> Iminoaspartate + NADPH + H+ (R07407, EC 1.4.1.21). Catalysed by aspartate dehydrogenase: ECNIH3_17955.
2) Iminoaspartate <=> Quinolinate. Quinolinate + 2 H2O + Orthophosphate <=> Iminoaspartate + Glycerone phosphate (R04292, EC 2.5.1.72). Catalysed by quinolinate synthase: ECNIH3_06515.
3) Quinolinate <=> Nicotinate D-ribonucleotide. Nicotinate D-ribonucleotide + Diphosphate + CO2 <=> Quinolinate + 5-Phospho-alpha-D-ribose 1-diphosphate (R03348, EC 2.4.2.19). Catalysed by nicotinate-nucleotide pyrophosphorylase (carboxylating): ECNIH3_03750.
4) Nicotinate D-ribonucleotide <=> Deamino-NAD+. ATP + Nicotinate D-ribonucleotide <=> Diphosphate + Deamino-NAD+ (R03005, EC 2.7.7.1, 2.7.7.18). Catalysed by nicotinate-nucleotide adenylyltransferase: ECNIH3_06105; HTH-type transcriptional regulator, transcriptional repressor of NAD biosynthesis genes: ECNIH3_01735, ECNIH3_03270.
5) Deamino-NAD+ <=> NAD+. ATP + Deamino-NAD+ + Ammonia <=> AMP + Diphosphate + NAD+ (R00189, EC 6.3.1.5). Catalysed by NAD+ synthase: nadE (ECNIH3_08730).

Pyridoxal phosphate biosynthesis, erythrose-4P => pyridoxal-P (module M00124, complete in this genome)
1) D-Erythrose 4-phosphate <=> 4-Phospho-D-erythronate. D-Erythrose 4-phosphate + NAD+ + H2O <=> 4-Phospho-D-erythronate + NADH + H+ (R01825, EC 1.2.1.72). Catalysed by D-erythrose 4-phosphate dehydrogenase: gapA (ECNIH3_17900).
2) 4-Phospho-D-erythronate <=> 2-Oxo-3-hydroxy-4-phosphobutanoate. 4-Phospho-D-erythronate + NAD+ <=> 2-Oxo-3-hydroxy-4-phosphobutanoate + NADH + H+ (R04210, EC 1.1.1.290). Catalysed by erythronate-4-phosphate dehydrogenase: ECNIH3_15235.
3) 2-Oxo-3-hydroxy-4-phosphobutanoate <=> O-Phospho-4-hydroxy-L-threonine. O-Phospho-4-hydroxy-L-threonine + 2-Oxoglutarate <=> 2-Oxo-3-hydroxy-4-phosphobutanoate + L-Glutamate (R05085, EC 2.6.1.52). Catalysed by phosphoserine aminotransferase: ECNIH3_07480.
4) O-Phospho-4-hydroxy-L-threonine <=> 2-Amino-3-oxo-4-phosphonooxybutyrate. O-Phospho-4-hydroxy-L-threonine + NAD+ <=> 2-Amino-3-oxo-4-phosphonooxybutyrate + NADH + H+ (R05681, EC 1.1.1.262). Catalysed by 4-hydroxythreonine-4-phosphate dehydrogenase: pdxA (ECNIH3_03485).
5) 2-Amino-3-oxo-4-phosphonooxybutyrate <=> 3-Amino-2-oxopropyl phosphate. 2-Amino-3-oxo-4-phosphonooxybutyrate <=> 3-Amino-2-oxopropyl phosphate + CO2 (R07406, EC 1.1.1.262). Catalysed by 4-hydroxythreonine-4-phosphate dehydrogenase: pdxA.
6) 3-Amino-2-oxopropyl phosphate <=> Pyridoxine phosphate. 3-Amino-2-oxopropyl phosphate + 1-Deoxy-D-xylulose 5-phosphate <=> Pyridoxine phosphate + Orthophosphate + 2 H2O (R05838, EC 2.6.99.2). Catalysed by pyridoxine 5-phosphate synthase: ECNIH3_16070.
7) Pyridoxine phosphate <=> Pyridoxal phosphate. Pyridoxine phosphate + Oxygen <=> Hydrogen peroxide + Pyridoxal phosphate (R00278, EC 1.4.3.5). Catalysed by pyridoxamine 5'-phosphate oxidase: ECNIH3_09440.

UDP-MurNAc biosynthesis, Fru-6P => UDP-MurNAc (module M00995, complete in this genome)
1) D-Fructose 6-phosphate <=> D-Glucosamine 6-phosphate. L-Glutamine + D-Fructose 6-phosphate <=> L-Glutamate + D-Glucosamine 6-phosphate (R00768, EC 2.6.1.16). Catalysed by glutamine---fructose-6-phosphate transaminase (isomerizing): ECNIH3_00135.
2) D-Glucosamine 6-phosphate <=> alpha-D-Glucosamine 1-phosphate. alpha-D-Glucosamine 1-phosphate <=> D-Glucosamine 6-phosphate (R02060, EC 5.4.2.10). Catalysed by phosphoglucosamine mutase: glmM (ECNIH3_19380), ECNIH3_23425.
3) alpha-D-Glucosamine 1-phosphate <=> N-Acetyl-alpha-D-glucosamine 1-phosphate. Acetyl-CoA + alpha-D-Glucosamine 1-phosphate <=> CoA + N-Acetyl-alpha-D-glucosamine 1-phosphate (R05332, EC 2.3.1.157). Catalysed by bifunctional UDP-N-acetylglucosamine pyrophosphorylase / glucosamine-1-phosphate N-acetyltransferase: glmU (ECNIH3_00130).
4) N-Acetyl-alpha-D-glucosamine 1-phosphate <=> UDP-N-acetyl-alpha-D-glucosamine. UTP + N-Acetyl-alpha-D-glucosamine 1-phosphate <=> Diphosphate + UDP-N-acetyl-alpha-D-glucosamine (R00416, EC 2.7.7.23). Catalysed by bifunctional UDP-N-acetylglucosamine pyrophosphorylase / glucosamine-1-phosphate N-acetyltransferase: glmU.
5) UDP-N-acetyl-alpha-D-glucosamine <=> UDP-N-acetyl-3-(1-carboxyvinyl)-D-glucosamine. Phosphoenolpyruvate + UDP-N-acetyl-alpha-D-glucosamine <=> UDP-N-acetyl-3-(1-carboxyvinyl)-D-glucosamine + Orthophosphate (R00660, EC 2.5.1.7). Catalysed by UDP-N-acetylglucosamine 1-carboxyvinyltransferase: ECNIH3_19455.
6) UDP-N-acetyl-3-(1-carboxyvinyl)-D-glucosamine <=> UDP-N-acetylmuramate. UDP-N-acetylmuramate + NAD+ <=> UDP-N-acetyl-3-(1-carboxyvinyl)-D-glucosamine + NADH + H+ (R03191, EC 1.3.1.98). Catalysed by UDP-N-acetylmuramate dehydrogenase: murB (ECNIH3_21060). Alternatively: UDP-N-acetylmuramate + NADP+ <=> UDP-N-acetyl-3-(1-carboxyvinyl)-D-glucosamine + NADPH + H+ (R03192, EC 1.3.1.98). Catalysed by UDP-N-acetylmuramate dehydrogenase: murB.

Tryptophan biosynthesis, chorismate => tryptophan (module M00023, complete in this genome)
1) Chorismate <=> Anthranilate. Chorismate + Ammonia <=> Anthranilate + Pyruvate + H2O (R00985, EC 4.1.3.27). Catalysed by anthranilate synthase component I: ECNIH3_11760; anthranilate synthase/phosphoribosyltransferase: ECNIH3_11765. Alternatively: Chorismate + L-Glutamine <=> Anthranilate + Pyruvate + L-Glutamate (R00986, EC 4.1.3.27). Catalysed by anthranilate synthase component I: ECNIH3_11760; anthranilate synthase/phosphoribosyltransferase: ECNIH3_11765.
2) Anthranilate <=> N-(5-Phospho-D-ribosyl)anthranilate. N-(5-Phospho-D-ribosyl)anthranilate + Diphosphate <=> Anthranilate + 5-Phospho-alpha-D-ribose 1-diphosphate (R01073, EC 2.4.2.18). Catalysed by anthranilate synthase/phosphoribosyltransferase: ECNIH3_11765.
3) N-(5-Phospho-D-ribosyl)anthranilate <=> 1-(2-Carboxyphenylamino)-1-deoxy-D-ribulose 5-phosphate (R03509, EC 5.3.1.24). Catalysed by indole-3-glycerol phosphate synthase / phosphoribosylanthranilate isomerase: ECNIH3_11770.
4) 1-(2-Carboxyphenylamino)-1-deoxy-D-ribulose 5-phosphate <=> Indoleglycerol phosphate. 1-(2-Carboxyphenylamino)-1-deoxy-D-ribulose 5-phosphate <=> Indoleglycerol phosphate + CO2 + H2O (R03508, EC 4.1.1.48). Catalysed by indole-3-glycerol phosphate synthase / phosphoribosylanthranilate isomerase: ECNIH3_11770.
5) Indoleglycerol phosphate <=> L-Tryptophan. L-Serine + Indoleglycerol phosphate <=> L-Tryptophan + D-Glyceraldehyde 3-phosphate + H2O (R02722, EC 4.2.1.20). Catalysed by tryptophan synthase alpha chain: ECNIH3_11780; tryptophan synthase beta chain: ECNIH3_11775.

De novo pyrimidine biosynthesis, glutamine (+ PRPP) => UMP (module M00051, complete in this genome)
1) L-Glutamine <=> Carbamoyl phosphate. 2 ATP + L-Glutamine + HCO3- + H2O <=> 2 ADP + Orthophosphate + L-Glutamate + Carbamoyl phosphate (R00575, EC 6.3.5.5). Catalysed by carbamoyl-phosphate synthase large subunit: carB (ECNIH3_03440); carbamoyl-phosphate synthase small subunit: ECNIH3_03435.
2) Carbamoyl phosphate <=> N-Carbamoyl-L-aspartate. Carbamoyl phosphate + L-Aspartate <=> Orthophosphate + N-Carbamoyl-L-aspartate (R01397, EC 2.1.3.2). Catalysed by aspartate carbamoyltransferase catalytic subunit: ECNIH3_02665; aspartate carbamoyltransferase regulatory subunit: ECNIH3_02660.
3) N-Carbamoyl-L-aspartate <=> (S)-Dihydroorotate. (S)-Dihydroorotate + H2O <=> N-Carbamoyl-L-aspartate (R01993, EC 3.5.2.3). Catalysed by dihydroorotase: ECNIH3_02585, ECNIH3_08090.
4) (S)-Dihydroorotate <=> Orotate. (S)-Dihydroorotate + Quinone <=> Orotate + Hydroquinone (R01868, EC 1.3.5.2). Catalysed by dihydroorotate dehydrogenase: ECNIH3_07630.
5) Orotate + 5-Phospho-alpha-D-ribose 1-diphosphate <=> Orotidine 5'-phosphate. Orotidine 5'-phosphate + Diphosphate <=> Orotate + 5-Phospho-alpha-D-ribose 1-diphosphate (R01870, EC 2.4.2.10). Catalysed by orotate phosphoribosyltransferase: pyrE (ECNIH3_00785).
6) Orotidine 5'-phosphate <=> UMP. Orotidine 5'-phosphate <=> UMP + CO2 (R00965, EC 4.1.1.23). Catalysed by orotidine-5'-phosphate decarboxylase: ECNIH3_11680.

Glyoxylate cycle (module M00012, complete in this genome)
1) Acetyl-CoA + Oxaloacetate <=> Citrate. Reaction R00351 (gltA), as in step 1 of module M00009.
2) Citrate <=> cis-Aconitate. Reaction R01325 (ECNIH3_11705, ECNIH3_03810), as in step 2 of module M00009.
3) cis-Aconitate <=> Isocitrate. Reaction R01900 (ECNIH3_11705, ECNIH3_03810), as in step 2 of module M00009.
4) Isocitrate <=> Glyoxylate. Isocitrate <=> Succinate + Glyoxylate (R00479, EC 4.1.3.1). Catalysed by isocitrate/methylisocitrate lyase: ECNIH3_01540.
5) Acetyl-CoA + Glyoxylate <=> (S)-Malate. (S)-Malate + CoA <=> Acetyl-CoA + H2O + Glyoxylate (R00472, EC 2.3.3.9). Catalysed by malate synthase: ECNIH3_01535.
6) (S)-Malate <=> Oxaloacetate. Reaction R00342 (ECNIH3_19705), as in step 10 of module M00009.

Trehalose biosynthesis, D-glucose-1P => trehalose (module M00565, complete in this genome)
1) D-Glucose 1-phosphate <=> ADP-glucose. ATP + D-Glucose 1-phosphate <=> Diphosphate + ADP-glucose (R00948, EC 2.7.7.27). Catalysed by glucose-1-phosphate adenylyltransferase: glgC (ECNIH3_20545).
2) ADP-glucose <=> Amylose. ADP-glucose + Amylose <=> ADP + Amylose (R02421, EC 2.4.1.21). Catalysed by starch synthase: glgA (ECNIH3_20540).
3) Amylose <=> Starch (R02110, EC 2.4.1.18). Catalysed by 1,4-alpha-glucan branching enzyme: ECNIH3_20555.
4) Starch <=> Maltodextrin. Starch + n H2O <=> (n+1) Maltodextrin (R11261, EC 3.2.1.68). Catalysed by isoamylase: ECNIH3_10780.
5) Maltodextrin <=> 1-alpha-D-[(1->4)-alpha-D-Glucosyl](n-1)-alpha-D-glucopyranoside (R01824, EC 5.4.99.15). Catalysed by (1->4)-alpha-D-glucan 1-alpha-D-glucosylmutase: ECNIH3_10785.
6) 1-alpha-D-[(1->4)-alpha-D-Glucosyl](n-1)-alpha-D-glucopyranoside <=> alpha,alpha-Trehalose. 1-alpha-D-[(1->4)-alpha-D-Glucosyl](n-1)-alpha-D-glucopyranoside + H2O <=> alpha,alpha-Trehalose + Maltodextrin (R11256, EC 3.2.1.141). Catalysed by maltooligosyltrehalose trehalohydrolase: ECNIH3_10790.

Pyrimidine deoxyribonucleotide biosynthesis, UDP => dTTP (module M00938, complete in this genome)
1) UDP <=> dUDP. Reaction R02018 (ECNIH3_14865, ECNIH3_16635, ECNIH3_14870, ECNIH3_16640), as in step 7 of module M00053.
2) dUDP <=> dUTP. Reaction R02331 (ECNIH3_15855), as in step 8 of module M00053.
3) dUTP <=> dUMP. dUTP + H2O <=> dUMP + Diphosphate (R02100, EC 3.6.1.23). Catalysed by dUTP diphosphatase: ECNIH3_00795.
4) dUMP <=> dTMP. dUMP + 5,10-Methylenetetrahydrofolate <=> Dihydrofolate + dTMP (R02101, EC 2.1.1.45). Catalysed by thymidylate synthase: ECNIH3_17320.
5) dTMP <=> dTDP. ATP + dTMP <=> ADP + dTDP (R02094, EC 2.7.4.9). Catalysed by dTMP kinase: ECNIH3_08270.
6) dTDP <=> dTTP. ATP + dTDP <=> ADP + dTTP (R02093, EC 2.7.4.6). Catalysed by nucleoside-diphosphate kinase: ECNIH3_15855.

Ornithine biosynthesis, glutamate => ornithine (module M00028, complete in this genome)
1) L-Glutamate <=> N-Acetyl-L-glutamate. Acetyl-CoA + L-Glutamate <=> CoA + N-Acetyl-L-glutamate (R00259, EC 2.3.1.1). Catalysed by amino-acid N-acetyltransferase: ECNIH3_17275.
2) N-Acetyl-L-glutamate <=> N-Acetyl-L-glutamate 5-phosphate. ATP + N-Acetyl-L-glutamate <=> ADP + N-Acetyl-L-glutamate 5-phosphate (R02649, EC 2.7.2.8). Catalysed by acetylglutamate kinase: ECNIH3_21465.
3) N-Acetyl-L-glutamate 5-phosphate <=> N-Acetyl-L-glutamate 5-semialdehyde. N-Acetyl-L-glutamate 5-semialdehyde + Orthophosphate + NADP+ <=> N-Acetyl-L-glutamate 5-phosphate + NADPH + H+ (R03443, EC 1.2.1.38). Catalysed by N-acetyl-gamma-glutamyl-phosphate reductase: ECNIH3_21470.
4) N-Acetyl-L-glutamate 5-semialdehyde <=> N-Acetylornithine. N-Acetylornithine + 2-Oxoglutarate <=> N-Acetyl-L-glutamate 5-semialdehyde + L-Glutamate (R02283, EC 2.6.1.11). Catalysed by acetylornithine/N-succinyldiaminopimelate aminotransferase: argD.
5) N-Acetylornithine <=> L-Ornithine. N-Acetylornithine + H2O <=> Acetate + L-Ornithine (R00669, EC 3.5.1.16). Catalysed by acetylornithine deacetylase: ECNIH3_21475.

Guanine ribonucleotide biosynthesis, IMP => GDP,GTP (module M00050, complete in this genome)
1) IMP <=> Xanthosine 5'-phosphate. IMP + NAD+ + H2O <=> Xanthosine 5'-phosphate + NADH + H+ (R01130, EC 1.1.1.205). Catalysed by IMP dehydrogenase: ECNIH3_15790.
2) Xanthosine 5'-phosphate <=> GMP. ATP + Xanthosine 5'-phosphate + Ammonia <=> AMP + Diphosphate + GMP (R01230, EC 6.3.5.2). Catalysed by GMP synthase (glutamine-hydrolysing): guaA (ECNIH3_15785). Alternatively: ATP + Xanthosine 5'-phosphate + L-Glutamine + H2O <=> AMP + Diphosphate + GMP + L-Glutamate (R01231, EC 6.3.5.2). Catalysed by GMP synthase (glutamine-hydrolysing): guaA.
3) GMP <=> GDP. ATP + GMP <=> ADP + GDP (R00332, EC 2.7.4.8). Catalysed by guanylate kinase: gmk (ECNIH3_00760).
4) GDP <=> GTP. ATP + GDP <=> ADP + GTP (R00330, EC 2.7.4.6). Catalysed by nucleoside-diphosphate kinase: ECNIH3_15855.

Pyrimidine ribonucleotide biosynthesis, UMP => UDP/UTP,CDP/CTP (module M00052, complete in this genome)
1) UMP <=> UDP. ATP + UMP <=> ADP + UDP (R00158, EC 2.7.4.22). Catalysed by uridylate kinase: ECNIH3_04060.
2) UDP <=> UTP. ATP + UDP <=> ADP + UTP (R00156, EC 2.7.4.6). Catalysed by nucleoside-diphosphate kinase: ECNIH3_15855.
3) UTP <=> CTP. ATP + UTP + Ammonia <=> ADP + Orthophosphate + CTP (R00571, EC 6.3.4.2). Catalysed by CTP synthase: pyrG (ECNIH3_17115). Alternatively: ATP + UTP + L-Glutamine + H2O <=> ADP + Orthophosphate + CTP + L-Glutamate (R00573, EC 6.3.4.2). Catalysed by CTP synthase: pyrG.
4) CTP <=> CDP. ATP + CDP <=> ADP + CTP (R00570, EC 2.7.4.6). Catalysed by nucleoside-diphosphate kinase: ECNIH3_15855.

Glucuronate degradation, glucuronate => pyruvate + glyceraldehyde-3P (module M00061, complete in this genome)
1) D-Glucuronate <=> D-Fructuronate (R01482, EC 5.3.1.12). Catalysed by glucuronate isomerase: ECNIH3_18965.
2) D-Fructuronate <=> D-Mannonate. D-Mannonate + NAD+ <=> D-Fructuronate + NADH + H+ (R02454, EC 1.1.1.57). Catalysed by fructuronate reductase: ECNIH3_09890.
3) D-Mannonate <=> 2-Dehydro-3-deoxy-D-gluconate. D-Mannonate <=> 2-Dehydro-3-deoxy-D-gluconate + H2O (R05606, EC 4.2.1.8). Catalysed by mannonate dehydratase: ECNIH3_14695; mannonate dehydratase: ECNIH3_09875.
4) 2-Dehydro-3-deoxy-D-gluconate <=> 2-Dehydro-3-deoxy-6-phospho-D-gluconate. ATP + 2-Dehydro-3-deoxy-D-gluconate <=> ADP + 2-Dehydro-3-deoxy-6-phospho-D-gluconate (R01541, EC 2.7.1.45). Catalysed by 2-dehydro-3-deoxygluconokinase: ECNIH3_01275, ECNIH3_20990.
5) 2-Dehydro-3-deoxy-6-phospho-D-gluconate <=> Pyruvate + D-Glyceraldehyde 3-phosphate. 2-Dehydro-3-deoxy-6-phospho-D-gluconate <=> D-Glyceraldehyde 3-phosphate + Pyruvate (R05605, EC 4.1.2.14). Catalysed by 2-dehydro-3-deoxyphosphogluconate aldolase / (4S)-4-hydroxy-2-oxoglutarate aldolase: ECNIH3_12955.

ADP-LDmanHep biosynthesis, sedoheptulose-7P => ADP-LDmanHep (module M00064, complete in this genome)
1) Sedoheptulose 7-phosphate <=> D-glycero-beta-D-manno-Heptose 7-phosphate (R05645, EC 5.3.1.28). Catalysed by D-sedoheptulose 7-phosphate isomerase: gmhA (ECNIH3_04340).
2) D-glycero-beta-D-manno-Heptose 7-phosphate <=> D-glycero-beta-D-manno-Heptose 1,7-bisphosphate. ATP + D-glycero-beta-D-manno-Heptose 7-phosphate <=> ADP + D-glycero-beta-D-manno-Heptose 1,7-bisphosphate (R05646, EC 2.7.1.167). Catalysed by D-beta-D-heptose 7-phosphate kinase / D-beta-D-heptose 1-phosphate adenosyltransferase: ECNIH3_18715.
3) D-glycero-beta-D-manno-Heptose 1,7-bisphosphate <=> D-glycero-beta-D-manno-Heptose 1-phosphate. D-glycero-beta-D-manno-Heptose 1,7-bisphosphate + H2O <=> D-glycero-beta-D-manno-Heptose 1-phosphate + Orthophosphate (R05647, EC 3.1.3.82). Catalysed by D-glycero-D-manno-heptose 1,7-bisphosphate phosphatase: ECNIH3_04205.
4) D-glycero-beta-D-manno-Heptose 1-phosphate <=> ADP-D-glycero-beta-D-manno-heptose. ATP + D-glycero-beta-D-manno-Heptose 1-phosphate <=> Diphosphate + ADP-D-glycero-beta-D-manno-heptose (R05644, EC 2.7.7.70). Catalysed by D-beta-D-heptose 7-phosphate kinase / D-beta-D-heptose 1-phosphate adenosyltransferase: ECNIH3_18715.
5) ADP-D-glycero-beta-D-manno-heptose <=> ADP-L-glycero-beta-D-manno-heptose (R05176, EC 5.1.3.20). Catalysed by ADP-L-glycero-D-manno-heptose 6-epimerase: rfaD (ECNIH3_00890).

Pantothenate biosynthesis, valine/L-aspartate => pantothenate (module M00119, complete in this genome)
1) L-Valine <=> 3-Methyl-2-oxobutanoic acid. Reaction R01214 (ECNIH3_21360), as in step 5 of module M00019.
2) 3-Methyl-2-oxobutanoic acid <=> 2-Dehydropantoate. 5,10-Methylenetetrahydrofolate + 3-Methyl-2-oxobutanoic acid + H2O <=> Tetrahydrofolate + 2-Dehydropantoate (R01226, EC 2.1.2.11). Catalysed by 3-methyl-2-oxobutanoate hydroxymethyltransferase: panB (ECNIH3_03920).
3) 2-Dehydropantoate <=> (R)-Pantoate. (R)-Pantoate + NADP+ <=> 2-Dehydropantoate + NADPH + H+ (R02472, EC 1.1.1.169). Catalysed by 2-dehydropantoate 2-reductase: ECNIH3_04915, ECNIH3_05605.
4) New starting compound: L-Aspartate <=> beta-Alanine. L-Aspartate <=> beta-Alanine + CO2 (R00489, EC 4.1.1.11). Catalysed by aspartate 1-decarboxylase: ECNIH3_03910.
5) (R)-Pantoate + beta-Alanine <=> Pantothenate. ATP + (R)-Pantoate + beta-Alanine <=> AMP + Diphosphate + Pantothenate (R02473, EC 6.3.2.1). Catalysed by pantoate--beta-alanine ligase: panC (ECNIH3_03915).

Coenzyme A biosynthesis, pantothenate => CoA (module M00120, complete in this genome)
1) Pantothenate <=> D-4'-Phosphopantothenate. ATP + Pantothenate <=> ADP + D-4'-Phosphopantothenate (R03018, EC 2.7.1.33). Catalysed by type I pantothenate kinase: ECNIH3_01355.
2) D-4'-Phosphopantothenate <=> (R)-4'-Phosphopantothenoyl-L-cysteine. CTP + D-4'-Phosphopantothenate + L-Cysteine <=> CMP + Diphosphate + (R)-4'-Phosphopantothenoyl-L-cysteine (R04231, EC 6.3.2.5). Catalysed by phosphopantothenoylcysteine decarboxylase / phosphopantothenate---cysteine ligase: ECNIH3_00800.
3) (R)-4'-Phosphopantothenoyl-L-cysteine <=> Pantetheine 4'-phosphate. (R)-4'-Phosphopantothenoyl-L-cysteine <=> Pantetheine 4'-phosphate + CO2 (R03269, EC 4.1.1.36). Catalysed by phosphopantothenoylcysteine decarboxylase / phosphopantothenate---cysteine ligase: ECNIH3_00800.
4) Pantetheine 4'-phosphate <=> Dephospho-CoA. ATP + Pantetheine 4'-phosphate <=> Diphosphate + Dephospho-CoA (R03035, EC 2.7.7.3). Catalysed by pantetheine-phosphate adenylyltransferase: coaD (ECNIH3_00825).
5) Dephospho-CoA <=> CoA. ATP + Dephospho-CoA <=> ADP + CoA (R00130, EC 2.7.1.24). Catalysed by dephospho-CoA kinase: coaE (ECNIH3_03725).

Biotin biosynthesis, pimeloyl-ACP/CoA => biotin (module M00123, complete in this genome)
1) Pimeloyl-[acyl-carrier protein] <=> 8-Amino-7-oxononanoate. Pimeloyl-[acyl-carrier protein] + L-Alanine <=> 8-Amino-7-oxononanoate + Acyl-carrier protein + CO2 (R10124, EC 2.3.1.47). Catalysed by 8-amino-7-oxononanoate synthase: ECNIH3_06650.
2) New starting compound: Pimeloyl-CoA <=> 8-Amino-7-oxononanoate. Pimeloyl-CoA + L-Alanine <=> 8-Amino-7-oxononanoate + CoA + CO2 (R03210, EC 2.3.1.47). Catalysed by 8-amino-7-oxononanoate synthase: ECNIH3_06650.
3) 8-Amino-7-oxononanoate <=> 7,8-Diaminononanoate. S-Adenosyl-L-methionine + 8-Amino-7-oxononanoate <=> S-Adenosyl-4-methylthio-2-oxobutanoate + 7,8-Diaminononanoate (R03231, EC 2.6.1.62). Catalysed by adenosylmethionine---8-amino-7-oxononanoate aminotransferase: ECNIH3_06640.
4) 7,8-Diaminononanoate <=> Dethiobiotin. ATP + 7,8-Diaminononanoate + CO2 <=> ADP + Orthophosphate + Dethiobiotin (R03182, EC 6.3.3.3). Catalysed by dethiobiotin synthetase: bioD (ECNIH3_06660), ECNIH3_09770.
5) Dethiobiotin <=> Biotin. Dethiobiotin + Sulfur donor + 2 S-Adenosyl-L-methionine + 2 e- + 2 H+ <=> Biotin + 2 L-Methionine + 2 5'-Deoxyadenosine (R01078, EC 2.8.1.6). Catalysed by biotin synthase: ECNIH3_06645.

Homoprotocatechuate degradation, homoprotocatechuate => 2-oxohept-3-enedioate (module M00533, complete in this genome)
1) 3,4-Dihydroxyphenylacetate <=> 2-Hydroxy-5-carboxymethylmuconate semialdehyde. 3,4-Dihydroxyphenylacetate + Oxygen <=> 2-Hydroxy-5-carboxymethylmuconate semialdehyde (R03303, EC 1.13.11.15). Catalysed by 3,4-dihydroxyphenylacetate 2,3-dioxygenase: ECNIH3_03055.
2) 2-Hydroxy-5-carboxymethylmuconate semialdehyde <=> 5-Carboxymethyl-2-hydroxymuconate. 2-Hydroxy-5-carboxymethylmuconate semialdehyde + NAD+ + H2O <=> 5-Carboxymethyl-2-hydroxymuconate + NADH + H+ (R04418, EC 1.2.1.60). Catalysed by 5-carboxymethyl-2-hydroxymuconic-semialdehyde dehydrogenase: ECNIH3_03060.
3) 5-Carboxymethyl-2-hydroxymuconate <=> 5-Carboxy-2-oxohept-3-enedioate (R04379, EC 5.3.3.10). Catalysed by 5-carboxymethyl-2-hydroxymuconate isomerase: ECNIH3_03050.
4) 5-Carboxy-2-oxohept-3-enedioate <=> 2-Hydroxyhepta-2,4-dienedioate. 5-Carboxy-2-oxohept-3-enedioate <=> 2-Hydroxyhepta-2,4-dienedioate + CO2 (R04380, EC 4.1.1.68). Catalysed by 5-oxopent-3-ene-1,2,5-tricarboxylate decarboxylase / 2-hydroxyhepta-2,4-diene-1,7-dioate isomerase: ECNIH3_03065.
5) 2-Hydroxyhepta-2,4-dienedioate <=> 2-Oxohept-3-enedioate. 2-Oxohept-3-enedioate <=> 2-Hydroxyhepta-2,4-dienedioate (R04134, EC 5.3.3.-). Catalysed by 5-oxopent-3-ene-1,2,5-tricarboxylate decarboxylase / 2-hydroxyhepta-2,4-diene-1,7-dioate isomerase: ECNIH3_03065.

Ascorbate degradation, ascorbate => D-xylulose-5P (module M00550, complete in this genome)
1) Ascorbate <=> L-Ascorbate 6-phosphate. Protein N(pi)-phospho-L-histidine + Ascorbate <=> Protein histidine + L-Ascorbate 6-phosphate (R07671, EC 2.7.1.194). Catalysed by ascorbate PTS system EIIA or EIIAB component: ECNIH3_02360, ECNIH3_15120; ascorbate PTS system EIIB component: ECNIH3_02355, ECNIH3_15115; ascorbate PTS system EIIC component: ECNIH3_02350, ECNIH3_15110.
2) L-Ascorbate 6-phosphate <=> 3-Dehydro-L-gulonate 6-phosphate. L-Ascorbate 6-phosphate + H2O <=> 3-Dehydro-L-gulonate 6-phosphate (R07677, EC 3.1.1.-). Catalysed by L-ascorbate 6-phosphate lactonase: ECNIH3_02345.
3) 3-Dehydro-L-gulonate 6-phosphate <=> L-Xylulose 5-phosphate. 3-Dehydro-L-gulonate 6-phosphate + H+ <=> L-Xylulose 5-phosphate + CO2 (R07125, EC 4.1.1.85). Catalysed by 3-dehydro-L-gulonate-6-phosphate decarboxylase: ulaD (ECNIH3_02365), sgbH (ECNIH3_21220).
4) L-Xylulose 5-phosphate <=> L-Ribulose 5-phosphate. L-Ribulose 5-phosphate <=> L-Xylulose 5-phosphate (R03244, EC 5.1.3.22). Catalysed by L-ribulose-5-phosphate 3-epimerase: ECNIH3_02370, ECNIH3_21225.
5) L-Ribulose 5-phosphate <=> D-Xylulose 5-phosphate (R05850, EC 5.1.3.4). Catalysed by L-ribulose-5-phosphate 4-epimerase: araD (ECNIH3_02375), araD (ECNIH3_03520), araD (ECNIH3_21230).

Galactonate degradation, De Ley-Doudoroff pathway, galactonate => glycerate-3P (module M00552, complete in this genome)
1) D-Galactonate <=> 2-Dehydro-3-deoxy-D-galactonate. D-Galactonate <=> 2-Dehydro-3-deoxy-D-galactonate + H2O (R03033, EC 4.2.1.6). Catalysed by galactonate dehydratase: ECNIH3_00270.
2) 2-Dehydro-3-deoxy-D-galactonate <=> 2-Dehydro-3-deoxy-6-phospho-D-galactonate. ATP + 2-Dehydro-3-deoxy-D-galactonate <=> ADP + 2-Dehydro-3-deoxy-6-phospho-D-galactonate (R03387, EC 2.7.1.58). Catalysed by 2-dehydro-3-deoxygalactonokinase: ECNIH3_00260.
3) 2-Dehydro-3-deoxy-6-phospho-D-galactonate <=> D-Glyceraldehyde 3-phosphate. 2-Dehydro-3-deoxy-6-phospho-D-galactonate <=> Pyruvate + D-Glyceraldehyde 3-phosphate (R01064, EC 4.1.2.21). Catalysed by 2-dehydro-3-deoxyphosphogalactonate aldolase: ECNIH3_00265.
4) D-Glyceraldehyde 3-phosphate <=> 3-Phospho-D-glyceroyl phosphate. Reaction R01061 (ECNIH3_08585, ECNIH3_12615), as in step 6 of module M00001.
5) 3-Phospho-D-glyceroyl phosphate <=> 3-Phospho-D-glycerate. Reaction R01512 (ECNIH3_17895), as in step 7 of module M00001.

Galacturonate degradation, bacteria, galacturonate => pyruvate + glyceraldehyde-3P (module M00631, complete in this genome)
1) D-Galacturonate <=> D-Tagaturonate (R01983, EC 5.3.1.12). Catalysed by glucuronate isomerase: ECNIH3_18965.
2) D-Tagaturonate <=> D-Altronate. D-Altronate + NAD+ <=> D-Tagaturonate + NADH + H+ (R02555, EC 1.1.1.58). Catalysed by tagaturonate reductase: ECNIH3_10595.
3) D-Altronate <=> 2-Dehydro-3-deoxy-D-gluconate. D-Altronate <=> 2-Dehydro-3-deoxy-D-gluconate + H2O (R01540, EC 4.2.1.7). Catalysed by altronate hydrolase: ECNIH3_18960.
4) 2-Dehydro-3-deoxy-D-gluconate <=> 2-Dehydro-3-deoxy-6-phospho-D-gluconate. Reaction R01541 (ECNIH3_01275, ECNIH3_20990), as in step 4 of module M00061.
5) 2-Dehydro-3-deoxy-6-phospho-D-gluconate <=> Pyruvate + D-Glyceraldehyde 3-phosphate. Reaction R05605 (ECNIH3_12955), as in step 5 of module M00061.

Arginine succinyltransferase pathway, arginine => glutamate (module M00879, complete in this genome)
1) L-Arginine <=> N2-Succinyl-L-arginine. Succinyl-CoA + L-Arginine <=> CoA + N2-Succinyl-L-arginine (R00832, EC 2.3.1.109). Catalysed by arginine N-succinyltransferase: ECNIH3_08695.
2) N2-Succinyl-L-arginine <=> N2-Succinyl-L-ornithine. N2-Succinyl-L-arginine + 2 H2O <=> N2-Succinyl-L-ornithine + CO2 + 2 Ammonia (R04189, EC 3.5.3.23). Catalysed by succinylarginine dihydrolase: ECNIH3_08705.
3) N2-Succinyl-L-ornithine <=> N-Succinyl-L-glutamate 5-semialdehyde. N2-Succinyl-L-ornithine + 2-Oxoglutarate <=> N-Succinyl-L-glutamate 5-semialdehyde + L-Glutamate (R04217, EC 2.6.1.81). Catalysed by succinylornithine aminotransferase: ECNIH3_08690.
4) N-Succinyl-L-glutamate 5-semialdehyde <=> N-Succinyl-L-glutamate. N-Succinyl-L-glutamate 5-semialdehyde + NAD+ + H2O <=> N-Succinyl-L-glutamate + NADH + H+ (R05049, EC 1.2.1.71). Catalysed by succinylglutamic semialdehyde dehydrogenase: astD (ECNIH3_08700).
5) N-Succinyl-L-glutamate <=> L-Glutamate. N-Succinyl-L-glutamate + H2O <=> L-Glutamate + Succinate (R00411, EC 3.5.1.96). Catalysed by succinylglutamate desuccinylase: ECNIH3_08710.

Molybdenum cofactor biosynthesis, GTP => molybdenum cofactor (module M00880, complete in this genome)
1) GTP <=> (8S)-3',8-Cyclo-7,8-dihydroguanosine 5'-triphosphate. GTP + S-Adenosyl-L-methionine + Reduced acceptor <=> (8S)-3',8-Cyclo-7,8-dihydroguanosine 5'-triphosphate + 5'-Deoxyadenosine + L-Methionine + Acceptor (R09394, EC 4.1.99.22). Catalysed by GTP 3',8-cyclase: moaA (ECNIH3_06680).
2) (8S)-3',8-Cyclo-7,8-dihydroguanosine 5'-triphosphate <=> Precursor Z. (8S)-3',8-Cyclo-7,8-dihydroguanosine 5'-triphosphate + H2O <=> Precursor Z + Diphosphate (R11372, EC 4.6.1.17). Catalysed by cyclic pyranopterin monophosphate synthase: moaC (ECNIH3_06690).
3) Precursor Z <=> Molybdopterin. Precursor Z + 2 Thiocarboxy-[sulfur-carrier protein] <=> Molybdopterin + 2 Sulfur-carrier protein (R09395, EC 2.8.1.12). Catalysed by molybdopterin synthase catalytic subunit: moaE (ECNIH3_06700).
4) Molybdopterin <=> Adenylated molybdopterin. ATP + Molybdopterin <=> Diphosphate + Adenylated molybdopterin (R09726, EC 2.7.7.75). Catalysed by molybdopterin adenylyltransferase: mogA (ECNIH3_03365).
5) Adenylated molybdopterin <=> Molybdoenzyme molybdenum cofactor. Adenylated molybdopterin + Molybdate <=> Molybdoenzyme molybdenum cofactor + AMP + H2O (R09735, EC 2.10.1.1). Catalysed by molybdopterin molybdotransferase: ECNIH3_06960.

Pyrimidine degradation, uracil => 3-hydroxypropanoate (module M00939, complete in this genome)
1) Uracil <=> (Z)-3-Ureidoacrylate peracid. Uracil + Reduced FMN + Oxygen <=> (Z)-3-Ureidoacrylate peracid + FMN (R09936, EC 1.14.99.46). Catalysed by pyrimidine oxygenase: ECNIH3_07870; flavin reductase: ECNIH3_07845.
2) (Z)-3-Ureidoacrylate peracid <=> (Z)-3-Peroxyaminoacrylate. (Z)-3-Ureidoacrylate peracid + H2O <=> (Z)-3-Peroxyaminoacrylate + Carbamate (R09947, EC 3.5.1.110). Catalysed by ureidoacrylate peracid hydrolase: ECNIH3_07865.
3) (Z)-3-Peroxyaminoacrylate <=> Aminoacrylate (R09982). Catalysed by aminoacrylate peracid reductase: ECNIH3_07860.
4) Aminoacrylate <=> 3-Oxopropanoate. Aminoacrylate + H2O <=> 3-Oxopropanoate + Ammonia (R09983, EC 3.5.1.-). Catalysed by aminoacrylate hydrolase: ECNIH3_07855.
